A KEGG organism pathway
Organism: Bacillus sp. CRB-7
The steps and any description are KEGG's general ones. This genome's genes are matched to them by orthology.
Only part of this genome's gene assignments is listed here.

Reactions:
  Acetyl-[acyl-carrier protein] + Malonyl-[acyl-carrier protein] => Acetoacetyl-[acp]. Acetyl-[acyl-carrier protein] + Malonyl-[acyl-carrier protein] <=> Acetoacetyl-[acp] + CO2 + Acyl-carrier protein (R04355, EC 2.3.1.179). Catalysed by 3-oxoacyl-[acyl-carrier-protein] synthase II: fabF (K8M08_07895).
  Butyryl-[acp] + Malonyl-[acyl-carrier protein] => 3-Oxohexanoyl-[acp]. Butyryl-[acp] + Malonyl-[acyl-carrier protein] <=> 3-Oxohexanoyl-[acp] + CO2 + Acyl-carrier protein (R04952, EC 2.3.1.179). Catalysed by 3-oxoacyl-[acyl-carrier-protein] synthase II: fabF.
  Hexanoyl-[acp] + Malonyl-[acyl-carrier protein] => 3-Oxooctanoyl-[acp]. Hexanoyl-[acp] + Malonyl-[acyl-carrier protein] <=> 3-Oxooctanoyl-[acp] + CO2 + Acyl-carrier protein (R04957, EC 2.3.1.179). Catalysed by 3-oxoacyl-[acyl-carrier-protein] synthase II: fabF.
  Octanoyl-[acp] + Malonyl-[acyl-carrier protein] => 3-Oxodecanoyl-[acp]. Octanoyl-[acp] + Malonyl-[acyl-carrier protein] <=> 3-Oxodecanoyl-[acp] + CO2 + Acyl-carrier protein (R04960, EC 2.3.1.179). Catalysed by 3-oxoacyl-[acyl-carrier-protein] synthase II: fabF.
  Decanoyl-[acp] + Malonyl-[acyl-carrier protein] => 3-Oxododecanoyl-[acp]. Decanoyl-[acp] + Malonyl-[acyl-carrier protein] <=> 3-Oxododecanoyl-[acp] + CO2 + Acyl-carrier protein (R04963, EC 2.3.1.179). Catalysed by 3-oxoacyl-[acyl-carrier-protein] synthase II: fabF.
  Dodecanoyl-[acyl-carrier protein] + Malonyl-[acyl-carrier protein] => 3-Oxotetradecanoyl-[acp]. Dodecanoyl-[acyl-carrier protein] + Malonyl-[acyl-carrier protein] <=> 3-Oxotetradecanoyl-[acp] + CO2 + Acyl-carrier protein (R04726, EC 2.3.1.179). Catalysed by 3-oxoacyl-[acyl-carrier-protein] synthase II: fabF.
  Tetradecanoyl-[acp] + Malonyl-[acyl-carrier protein] => 3-Oxohexadecanoyl-[acp]. Tetradecanoyl-[acp] + Malonyl-[acyl-carrier protein] <=> 3-Oxohexadecanoyl-[acp] + CO2 + Acyl-carrier protein (R04968, EC 2.3.1.179). Catalysed by 3-oxoacyl-[acyl-carrier-protein] synthase II: fabF.
  Acetyl-CoA <=> Malonyl-CoA. ATP + Acetyl-CoA + HCO3- <=> ADP + Orthophosphate + Malonyl-CoA (R00742, EC 6.4.1.2). Catalysed by acetyl-CoA carboxylase carboxyl transferase subunit beta: accD (K8M08_18045).
  Acyl-[acyl-carrier protein] + Malonyl-[acyl-carrier protein] => 3-Oxoacyl-[acyl-carrier protein]. Acyl-[acyl-carrier protein] + Malonyl-[acyl-carrier protein] <=> 3-Oxoacyl-[acyl-carrier protein] + CO2 + Acyl-carrier protein (R02768, EC 2.3.1.179). Catalysed by 3-oxoacyl-[acyl-carrier-protein] synthase II: fabF.
  Hexadecanoyl-[acp] + Malonyl-[acyl-carrier protein] => 3-Oxostearoyl-[acp]. Hexadecanoyl-[acp] + Malonyl-[acyl-carrier protein] <=> 3-Oxostearoyl-[acp] + Acyl-carrier protein + CO2 (R07762, EC 2.3.1.179). Catalysed by 3-oxoacyl-[acyl-carrier-protein] synthase II: fabF.

Name of this pathway: Fatty acid biosynthesis - Bacillus sp. CRB-7
KEGG pathway bcrb00061
Class: Metabolism > Lipid metabolism
